Galactose Degradation/Leloir Pathway (SMP0429368)

Organism: Neisseria flavescens SK114
Category: Metabolite Pathway / Metabolic
Propagated by homology from SMP0000903

Summary
The degradation of galactose, also known as Leloir pathway, requires 3 main enzymes once Beta-D-galactose has been converted to galactose through an Aldose-1-epimerase. These are: galactokinase , galactose-1-phosphate uridylyltransferase and UDP-glucose 4-epimerase. Beta-D-galactose can be uptaken from the environment through a galactose proton symporter. It can also be produced by lactose degradation involving a lactose permease to uptake lactose from the environment and a beta-galactosidase to turn lactose into Beta-D-galactose. Galactose is degraded through the following process: Beta-D-galactose is introduced into the cytoplasm through a galactose proton symporter, or it can be synthesized from an alpha lactose that is introduced into the cytoplasm through a lactose permease. Alpha lactose interacts with water through a beta-galactosidase resulting in a beta-D-glucose and beta-D-galactose. Beta-D-galactose is isomerized into D-galactose. D-Galactose undergoes phosphorylation through a galactokinase, hence producing galactose 1 phosphate. On the other side of the pathway, a gluose-1-phosphate (product of the interaction of alpha-D-glucose 6-phosphate with a phosphoglucomutase resulting in a alpha-D-glucose-1-phosphate, an isomer of Glucose 1-phosphate, or an isomer of Beta-D-glucose 1-phosphate) interacts with UTP and a hydrogen ion in order to produce a uridine diphosphate glucose. This is followed by the interaction of galactose-1-phosphate with an established amount of uridine diphosphate glucose through a galactose-1-phosphate uridylyltransferase, which in turn output a glucose-1-phosphate and a uridine diphosphate galactose. The glucose -1-phosphate is transformed into a uridine diphosphate glucose through UTP--glucose-1-phosphate uridylyltransferase. The product, uridine diphosphate glucose, can undergo a reversible reaction in which it can be turned into uridine diphosphategalactose through an UDP-glucose 4-epimerase, and so the cycle can keep going as long as more lactose or galactose is imported into the cell.